Cardiolipin Biosynthesis CL(22:6(4Z,7Z,10Z,13Z,16Z,19Z)/16:1(9Z)/22:5(7Z,10Z,13Z,16Z,19Z)/18:2(9Z,12Z)) (SMP0237280)

Organism: Homo sapiens
Category: Metabolite Pathway / Metabolic

Description
Cardiolipin (CL) is an important component of the inner mitochondrial membrane where it constitutes about 20% of the total lipid composition. It is essential for the optimal function of numerous enzymes that are involved in mitochondrial energy metabolism (Wikipedia). Cardiolipin biosynthesis occurs mainly in the mitochondria, but there also exists an alternative synthesis route for CDP-diacylglycerol that takes place in the endoplasmic reticulum. This second route may supplement this pathway. All membrane-localized enzymes are coloured dark green in the image. First, dihydroxyacetone phosphate (or glycerone phosphate) from glycolysis is used by the cytosolic enzyme glycerol-3-phosphate dehydrogenase [NAD(+)] to synthesize sn-glycerol 3-phosphate. Second, the mitochondrial outer membrane enzyme glycerol-3-phosphate acyltransferase esterifies an acyl-group to the sn-1 position of sn-glycerol 3-phosphate to form 1-acyl-sn-glycerol 3-phosphate (lysophosphatidic acid or LPA). Third, the enzyme 1-acyl-sn-glycerol-3-phosphate acyltransferase converts LPA into phosphatidic acid (PA or 1,2-diacyl-sn-glycerol 3-phosphate) by esterifying an acyl-group to the sn-2 position of the glycerol backbone. PA is then transferred to the inner mitochondrial membrane to continue cardiolipin synthesis. Fourth, magnesium-dependent phosphatidate cytidylyltransferase catalyzes the conversion of PA into CDP-diacylglycerol. Fifth, CDP-diacylglycerol--glycerol-3-phosphate 3-phosphatidyltransferase synthesizes phosphatidylglycerophosphate (PGP). Sixth, phosphatidylglycerophosphatase and protein-tyrosine phosphatase dephosphorylates PGP to form phosphatidylglycerol (PG). Last, cardiolipin synthase catalyzes the synthesis of cardiolipin by transferring a phosphatidyl group from a second CDP-diacylglycerol to PG. It requires a divalent metal cation cofactor.

Reactions among these elements
1. Dihydroxyacetone phosphate + NADH => Glycerol 3-phosphate + NAD; catalysed by Glycerol-3-phosphate dehydrogenase [NAD(+)], cytoplasmic (GPD1)
2. Docosahexaenoyl-CoA + Glycerol 3-phosphate => Coenzyme A + LysoPA(22:6(4Z,7Z,10Z,13Z,16Z,19Z)/0:0); catalysed by Glycerol-3-phosphate acyltransferase (GPAM)
3. LysoPA(22:6(4Z,7Z,10Z,13Z,16Z,19Z)/0:0) + Palmitoleyl-CoA => PA(22:6(4Z,7Z,10Z,13Z,16Z,19Z)/16:1(9Z)) + Coenzyme A; catalysed by 1-Acyl-sn-glycerol-3-phosphate acyltransferase epsilon (AGPAT5)
4. Cytidine triphosphate + PA(22:6(4Z,7Z,10Z,13Z,16Z,19Z)/16:1(9Z)) => Pyrophosphate + CDP-DG(22:6(4Z,7Z,10Z,13Z,16Z,19Z)/16:1(9Z)); catalysed by Phosphatidate cytidylyltransferase 2 (CDS2)
5. CDP-DG(22:6(4Z,7Z,10Z,13Z,16Z,19Z)/16:1(9Z)) + Glycerol 3-phosphate => PGP(22:6(4Z,7Z,10Z,13Z,16Z,19Z)/16:1(9Z)) + Cytidine monophosphate; catalysed by CDP-diacylglycerol--glycerol-3-phosphate 3-phosphatidyltransferase, mitochondrial (PGS1)

Proteins
Glycerol-3-phosphate dehydrogenase [NAD(+)], cytoplasmic (GPD1, P21695); 1-Acyl-sn-glycerol-3-phosphate acyltransferase epsilon (AGPAT5, Q9NUQ2); Phosphatidate cytidylyltransferase 2 (CDS2, O95674); CDP-diacylglycerol--glycerol-3-phosphate 3-phosphatidyltransferase, mitochondrial (PGS1, Q32NB8); Phosphatidylglycerophosphatase and protein-tyrosine phosphatase 1 (PTPMT1, Q8WUK0); Cardiolipin synthase (CRLS1, Q9UJA2); Glycerol-3-phosphate acyltransferase

Genes in the diagram
GPAM

Metabolites
CDP-DG(22:5(7Z,10Z,13Z,16Z,19Z)/18:2(9Z,12Z)); CDP-DG(22:6(4Z,7Z,10Z,13Z,16Z,19Z)/16:1(9Z)); Coenzyme A; Cytidine monophosphate; Cytidine triphosphate; Dihydroxyacetone phosphate; Docosahexaenoyl-CoA; Glycerol 3-phosphate; Hydrogen Ion; LysoPA(22:6(4Z,7Z,10Z,13Z,16Z,19Z)/0:0); NAD; NADH; PA(22:6(4Z,7Z,10Z,13Z,16Z,19Z)/16:1(9Z)); Palmitoleyl-CoA; PG(16:0/16:0); PGP(22:6(4Z,7Z,10Z,13Z,16Z,19Z)/16:1(9Z)); Phosphate; Pyrophosphate; Water

References
PMID 16678169, PMID 21173190, PMID 22409430, PMID 18238778, PMID 16460752, PMID 24549054, PMID 7772607, PMID 14702039, PMID 17974005